Methionine and cysteine metabolism in Eggerthella sp YY7918
Subsystem of AGORA2 Eggerthella sp YY7918, a genome-scale metabolic model of Eggerthella sp YY7918, version 2.01. It holds 11 reactions and 13 genes.

1. Adenosylhomocysteinase (AHC), EC 3.3.1.1
   S-Adenosyl-L-homocysteine + H2O <=> Adenosine + L-homocysteine  (cytosol)
   Genes: 502558.6.peg.1067 or 502558.6.peg.1844 or 502558.6.peg.2687

2. O-Acetyl-L-homoserine acetate-lyase (AHSERL3), EC 2.5.1.49
   O-Acetyl-L-homoserine + Reduced thioredoxin + thiosulfate(2-) <=> Acetate + H+ + L-homocysteine + Sulfite + Oxidized thioredoxin  (cytosol)
   Genes: 502558.6.peg.2269

3. cysteine synthase (Thiosulfate) (CYSS3r), EC 2.5.1.47
   O-Acetyl-L-serine + Reduced thioredoxin + thiosulfate(2-) <=> Acetate + L-cysteine + H+ + Sulfite + Oxidized thioredoxin  (cytosol)
   Genes: 502558.6.peg.2688 or 502558.6.peg.377

4. Cystathionine Beta-Synthase (CYSTS), EC 4.2.1.22
   L-homocysteine + L-serine => L-cystathionine + H2O  (cytosol)
   Genes: 502558.4.2644_5.peg or 502558.4.366_5.peg

5. Cystathionine G-Lyase (CYSTGL), EC 4.4.1.1
   L-cystathionine + H2O => 2-Oxobutanoate + L-cysteine + Ammonium  (cytosol)

6. O-acetylhomoserine (thiol)-lyase (AHSERL2), EC 2.5.1.49
   O-Acetyl-L-homoserine + Hydrogen sulfide => Acetate + H+ + L-homocysteine  (cytosol)
   Genes: 502558.4.2228.peg

7. homoserine O-succinyltransferase (HSST), EC 2.3.1.46
   L-homoserine + Succinyl-CoA => CoA + O-Succinyl-L-homoserine  (cytosol)
   Genes: 502558.4.2229.peg

8. O-succinylhomoserine lyase (H2S), irreversible (SHSL2), EC 4.2.99.9
   Hydrogen sulfide + O-Succinyl-L-homoserine => H+ + L-homocysteine + Succinate  (cytosol)
   Genes: 502558.6.peg.2269

9. Methionine Adenosyltransferase (METAT), EC 2.5.1.6
   ATP + H2O + L-methionine => S-Adenosyl-L-methionine + phosphate + Diphosphate  (cytosol)
   Genes: 502558.6.peg.2689 or 502558.6.peg.1180

10. Serine acetyltransferase (EC 2.3.1.30) (SERATi)
   Acetyl-CoA + L-serine => O-Acetyl-L-serine + CoA  (cytosol)
   Genes: 502558.4.716_1.peg

11. cysteine synthase (CYSS), EC 2.5.1.47
   O-Acetyl-L-serine + Hydrogen sulfide => Acetate + L-cysteine + H+  (cytosol)
   Genes: 502558.4.2644_5.peg or 502558.4.366_5.peg

Genes: 502558.6.peg.1067, 502558.6.peg.1844, 502558.6.peg.2687, 502558.4.2228.peg, 502558.6.peg.2269, 502558.4.2644_5.peg, 502558.4.366_5.peg, 502558.6.peg.2688, 502558.6.peg.377, 502558.4.2229.peg, 502558.6.peg.2689, 502558.6.peg.1180, 502558.4.716_1.peg